# Phosphatidylethanolamine Biosynthesis PE(18:1(11Z)/20:0) (SMP0087645, PW088664)

Organism: Rattus norvegicus
Category: Metabolic

## Description
Phosphatidylethanolamines (PE) are a class of phospholipids that incorporate a phosphoric acid headgroup into a diacylglycerol backbone. They are the second most abundant phospholipid in eukaryotic cell membranes, and contrary to phosphatidylcholine, it is concentrated with phosphatidylserine in the cell membrane's inner leaflet. In the visualization, all enzymes that are dark green in colour are membrane-localized. The first pathway synthesizes phosphatidylethanolamine from ethanolamine via the Kennedy pathway. First, the cytosol-localized enzyme choline/ethanolamine kinase catalyzes the conversion of choline into phosphocholine. Second, choline-phosphate cytidylyltransferase, localized to the endoplasmic reticulum membrane, catalyzes the conversion of phosphocholine to CDP-choline. Last, choline/ethanolaminephosphotransferase catalyzes phosphatidylcholine biosynthesis from CDP-choline. It requires either magnesium or manganese ions as cofactors. Phosphatidylethanolamine is also synthesized from phosphatidylserine at the mitochondrial inner membrane by phosphatidylserine decarboxylase. Phosphatidylserine, itself, is synthesized using a base-exchange reaction with phosphatidylcholine. This reaction is catalyzed by phosphatidylserine synthase which is located in the endoplasmic reticulum membrane.

## Proteins
Phosphatidylserine decarboxylase proenzyme, mitochondrial (Pisd, D3ZAW2); Phosphatidylserine synthase 1 (Ptdss1, Q5PQL5); Ethanolamine-phosphate cytidylyltransferase (Pcyt2, O88637); Choline kinase alpha (Chka, Q01134); Cholinephosphotransferase 1 (Chpt1, Q66H21)

## Metabolites
Adenosine diphosphate; Adenosine triphosphate; CDP-Ethanolamine; Carbon dioxide; Choline; Cytidine monophosphate; Cytidine triphosphate; DG(18:1(11Z)/20:0/0:0); Ethanolamine; Hydrogen Ion; L-Serine; O-Phosphoethanolamine; PC(18:1(11Z)/20:0); PE(18:1(11Z)/20:0); PS(18:1(11Z)/20:0); Pyrophosphate

## Steps
1. PC(18:1(11Z)/20:0) + L-Serine => PS(18:1(11Z)/20:0) + Choline; enzyme: Phosphatidylserine synthase 1 (Ptdss1); EC 2.7.8.-
2. Transport: PS(18:1(11Z)/20:0) [Endoplasmic Reticulum Membrane] => PS(18:1(11Z)/20:0) [Mitochondrial Inner Membrane]
3. PS(18:1(11Z)/20:0) => PE(18:1(11Z)/20:0) + Carbon dioxide; enzyme: Phosphatidylserine decarboxylase proenzyme, mitochondrial (Pisd)
4. Transport: PE(18:1(11Z)/20:0) [Endoplasmic Reticulum Membrane] => PE(18:1(11Z)/20:0) [Mitochondrial Inner Membrane]
5. Ethanolamine + Adenosine triphosphate => Adenosine diphosphate + Hydrogen Ion + O-Phosphoethanolamine; enzyme: Choline/ethanolamine kinase (Chka); EC 2.7.1.82
6. Cytidine triphosphate + O-Phosphoethanolamine => CDP-Ethanolamine + Pyrophosphate; enzyme: Ethanolamine-phosphate cytidylyltransferase (Pcyt2); EC 2.7.7.14
7. DG(18:1(11Z)/20:0/0:0) + CDP-Ethanolamine => Cytidine monophosphate + PE(18:1(11Z)/20:0); enzyme: Cholinephosphotransferase 1 (Chpt1)

## Linked pathways
Phosphatidylcholine Biosynthesis via PC(18:1(11Z)/20:0)